One subsystem of AGORA2 Streptococcus sanguinis SK72, a genome-scale metabolic model of Streptococcus sanguinis SK72, version 2.01: 18 reactions and 14 genes.

- Maltose + maltotriose → D-glucose + Maltotetraose in the cytosol. Amylomaltase (maltotriose) (EC 2.4.1.25), encoded by HMPREF9381_RS01285.
- Water + alpha-Methyl-D-glucoside ⇌ D-glucose + methanol in the cytosol. beta-glucosidase (methyl-alpha-D-glucoside) (EC 3.2.1.21), encoded by HMPREF9381_RS10170.
- Water + beta-Methylglucoside ⇌ D-glucose + methanol in the cytosol. beta-glucosidase (EC 3.2.1.21), encoded by HMPREF9381_RS10170.
- 2 Sucrose ⇌ 1F-beta-D-Fructosylsucrose + D-glucose in the cytosol. Sucrose:sucrose 1F-beta-D-fructosyltransferase, encoded by HMPREF9381_RS03225 or WP_002905202.1.
- Maltose + Maltotetraose → D-glucose + maltopentaose in the cytosol. Amylomaltase (maltotetraose) (EC 2.4.1.25), encoded by HMPREF9381_RS01285.
- Maltose + maltopentaose → D-glucose + Maltohexaose in the cytosol. Amylomaltase (maltopentaose) (EC 2.4.1.25), encoded by HMPREF9381_RS01285.
- Maltose + Maltohexaose → D-glucose + maltoheptaose in the cytosol. Amylomaltase (maltohexaose) (EC 2.4.1.25), encoded by HMPREF9381_RS01285.
- maltoheptaose + hydrogenphosphate ⇌ D-Glucose 1-phosphate + Maltohexaose in the cytosol. Maltodextrin phosphorylase (maltoheptaose) (EC 2.4.1.1), encoded by HMPREF9381_RS01290 or WP_002899305.1.
- 3-Phospho-D-glyceroyl phosphate + D-Glucose 1-phosphate ⇌ 3-Phospho-D-glycerate + Alpha-D-Glucose 1,6-bisphosphate in the cytosol. 3 phospho D glyceroyl phosphate alpha D glucose 1 phosphate 6 phosphotransferase, encoded by HMPREF9381_RS08025.
- maltopentaose + hydrogenphosphate ⇌ D-Glucose 1-phosphate + Maltotetraose in the cytosol. Maltodextrin phosphorylase (maltopentaose) (EC 2.4.1.1), encoded by WP_002899305.1 or HMPREF9381_RS01290.
- Maltohexaose + hydrogenphosphate ⇌ D-Glucose 1-phosphate + maltopentaose in the cytosol. Maltodextrin phosphorylase (maltohexaose) (EC 2.4.1.1), encoded by HMPREF9381_RS01290 or WP_002899305.1.
- cellobiose + Water → 2 D-glucose in the cytosol. 1,4-beta-D-Glucan glucohydrolase (EC 3.2.1.21), encoded by HMPREF9381_RS10170.
- Water + Sucrose 6-phosphate → D-Fructose + D-Glucose 6-phosphate in the cytosol. beta-fructofuranosidase (EC 3.2.1.26), encoded by HMPREF9381_RS02360.
- ADP alpha-D-glucoside(2-) → ADP + Glycogen + proton in the cytosol. glycogen synthase (ADPGlc) (EC 2.4.1.21), encoded by HMPREF9381_RS08350.
- Glycogen + hydrogenphosphate → D-Glucose 1-phosphate in the cytosol. glycogen phosphorylase, encoded by (HMPREF9381_RS01290 or WP_002899305.1) or (HMPREF9381_RS08345 or WP_002904146.1).
- Water + Maltose 6-phosphate → D-Glucose 6-phosphate + D-glucose in the cytosol. maltose-6-phosphate hydrolase (EC 3.2.1.122), no gene assigned.
- Acetyl-CoA + Maltose ⇌ Acetyl-maltose + Coenzyme A in the cytosol. maltose O-acetyltransferase (EC 2.3.1.79), encoded by HMPREF9381_RS08665 or HMPREF9381_RS06555.
- Water + alpha,alpha-Trehalose 6-phosphate → D-Glucose 6-phosphate + D-glucose in the cytosol. trehalose-6-phosphate hydrolase (EC 3.2.1.93), encoded by HMPREF9381_RS03760.

Genes: HMPREF9381_RS01285, HMPREF9381_RS10170, HMPREF9381_RS02360, HMPREF9381_RS08025, HMPREF9381_RS01290, WP_002899305.1, HMPREF9381_RS08345, WP_002904146.1, HMPREF9381_RS08350, HMPREF9381_RS08665, HMPREF9381_RS06555, HMPREF9381_RS03225, WP_002905202.1, HMPREF9381_RS03760

Subsystem: Starch and sucrose metabolism